The Consensus Genome-Scale Metabolic Model of Yeast (hongzhonglu/digital_cell_course): Glycine, serine and threonine metabolism
Organism: Saccharomyces cerevisiae S288C
24 reactions and 20 genes.

reaction | equation | compartment | EC | gene rule | PMID
aspartate kinase | ATP + L-aspartate → 4-phospho-L-aspartate + ADP | cytoplasm | 2.7.2.4 | HOM3 | 9315655
aspartate-semialdehyde dehydrogenase | 4-phospho-L-aspartate + H+ + NADPH → L-aspartate 4-semialdehyde + NADP(+) + phosphate | cytoplasm | 1.2.1.11 | HOM2 | 2570346
homoserine dehydrogenase (NADH) | H+ + L-aspartate 4-semialdehyde + NADH → L-homoserine + NAD | cytoplasm | 1.1.1.3 | HOM6 | 8500624, 11341914
homoserine kinase | ATP + L-homoserine → ADP + H+ + O-phospho-L-homoserine | cytoplasm | 2.7.1.39 | THR1 | 8973190
threonine synthase | H2O + O-phospho-L-homoserine → L-threonine + phosphate | cytoplasm | 4.2.3.1 | THR4 | 8082795
L-threonine deaminase | L-threonine → 2-oxobutanoate + ammonium | cytoplasm | 4.3.1.17, 4.3.1.19 | CHA1 | 1628804
homoserine dehydrogenase (NADP) | H+ + L-aspartate 4-semialdehyde + NADPH → L-homoserine + NADP(+) | cytoplasm | 1.1.1.3 | HOM6 | 8500624
L-allo-threonine dehydrogenase | L-allothreonine + NADP(+) ⇌ H+ + L-2-amino-3-oxobutanoate + NADPH | cytoplasm | 1.1.1.381 | ORA1 | 12535615
glycine C-acetyltransferase | CoA + L-2-amino-3-oxobutanoate → acetyl-CoA + L-glycine | cytoplasm | - | - | 3086094
glycine hydroxymethyltransferase | L-serine + THF ⇌ 5,10-methylenetetrahydrofolate + H2O + L-glycine | cytoplasm | 2.1.2.1 | SHM2 | 8852837
L-2-amino-3-oxobutanoate decarboxylation (spontaneous) | H+ + L-2-amino-3-oxobutanoate → aminoacetone + CO2 | cytoplasm | - | - | -
Aminoacetone:oxygen oxidoreductase(deaminating)(flavin-containing) | aminoacetone + H2O + oxygen → ammonium + hydrogen peroxide + methylglyoxal | cytoplasm | - | - | 3086094
L-serine dehydrogenase | L-serine + NADP(+) → H+ + L-alpha-formylglycine + NADPH | cytoplasm | 1.1.1.381 | ORA1 | 12535615
glycine hydroxymethyltransferase | L-serine + THF ⇌ 5,10-methylenetetrahydrofolate + H2O + L-glycine | mitochondrion | 2.1.2.1 | SHM1 | 22672422, 8852837
glycine cleavage system | L-glycine + NAD + THF → 5,10-methylenetetrahydrofolate + ammonium + CO2 + NADH | mitochondrion | 1.4.4.2, 1.8.1.4, 2.1.2.10 | GCV3 and GCV1 and LPD1 and GCV2 | -
glycine-cleavage complex (lipoamide) | dihydrolipoamide + NAD → H+ + lipoamide + NADH | mitochondrion | 1.2.4.2, 1.4.4.2, 1.8.1.4, 2.1.2.10, 2.3.1.61 | (GCV3 and GCV1 and LPD1 and GCV2) or (KGD2 and LPD1 and KGD1) | -
L-threonine deaminase | L-threonine → 2-oxobutanoate + ammonium | mitochondrion | 4.3.1.19 | ILV1 | 3289762
phosphoglycerate dehydrogenase | 3-phosphonato-D-glycerate(3-) + NAD → 3-phospho-hydroxypyruvate + H+ + NADH | cytoplasm | 1.1.1.399, 1.1.1.95 | SER3 or SER33 | 12525494
phosphoserine transaminase | 3-phospho-hydroxypyruvate + L-glutamate → 2-oxoglutarate + 3-phospho-serine | cytoplasm | 2.6.1.52 | SER1 | 8017107
phosphoglycerate dehydrogenase | NAD + 2-hydroxyglutarate ⇌ 2-oxoglutarate + H+ + NADH | cytoplasm | 1.1.1.95 | SER33 or SER3 | -
phosphoserine phosphatase (L-serine) | 3-phospho-serine + H2O → L-serine + phosphate | cytoplasm | 3.1.3.3 | SER2 | 1326413
L-serine deaminase | L-serine → ammonium + pyruvate | cytoplasm | 4.3.1.17, 4.3.1.19 | CHA1 | 2194168
acid phosphatase / phosphotransferase | H2O + O-phospho-L-threonine → L-threonine + phosphate | cytoplasm | 3.1.3.- | - | -
D-O-Phosphoserine phosphohydrolase | H2O + O-phosphonatooxy-D-serine(2-) ⇌ phosphate + D-Serine | cytoplasm | 3.1.3.3 | - | -

Genes: HOM3, HOM2, GCV3, GCV1, LPD1, GCV2, SHM2, SHM1, KGD2, KGD1, HOM6, THR1, ORA1, CHA1, ILV1, SER3, SER33, SER2, SER1, THR4